Reactions with no subsystem in Chlamydia trachomatis (strain D/UW-3/Cx) (part 1 of 3)
Subsystem of Path2Models BMID000000140758, a genome-scale metabolic model of Chlamydia trachomatis (strain D/UW-3/Cx). It holds 364 reactions and 152 genes.

1. 3-methyl-2-oxobutanoate:[dihydrolipoyllysine-residue (2-methylpropanoyl)transferase] lipoyllysine 2-oxidoreductase (decarboxylating, acceptor-2-methylpropanoylating) (MNXR48459_i), EC 1.2.4.4
   H(+) + 3-methyl-2-oxobutanoate + Enzyme N6-(lipoyl)lysine <-> CO(2) + [Dihydrolipoyllysine-residue (2-methylpropanoyl)transferase] S-(2-methylpropanoyl)dihydrolipoyllysine  (intracellular)
   Genes: CT340

2. (S)-3-Methyl-2-oxopentanoate:[dihydrolipoyllysine-residue (2-methylpropanoyl)transferase] lipoyllysine 2-oxidoreductase (decarboxylating, acceptor-2-methylpropanoylating) (MNXR48658_i), EC 1.2.4.4
   H(+) + (S)-3-methyl-2-oxovalerate + Enzyme N6-(lipoyl)lysine <-> CO(2) + [Dihydrolipoyllysine-residue (2-methylpropanoyl)transferase] S-(2-methylbutanoyl)dihydrolipoyllysine  (intracellular)
   Genes: CT340

3. 4-methyl-2-oxopentanoate:[dihydrolipoyllysine-residue (2-methylpropanoyl)transferase] lipoyllysine 2-oxidoreductase (decarboxylating, acceptor-2-methylpropanoylating) (MNXR48460_i), EC 1.2.4.4
   H(+) + 4-methyl-2-oxopentanoate + Enzyme N6-(lipoyl)lysine <-> CO(2) + [Dihydrolipoyllysine-residue (2-methylpropanoyl)transferase] S-(3-methylbutanoyl)dihydrolipoyllysine  (intracellular)
   Genes: CT340

4. pyruvate:NAD+ 2-oxidoreductase (CoA-acetylating) (MNXR4132_i), EC 1.2.1.-, 1.2.1.51, 1.2.4.1, 1.8.1.4, 2.3.1.12
   CoA + pyruvate + NAD(+) <-> NADH(2-) + CO(2) + acetyl-CoA(4-)  (intracellular)
   Genes: CT245 or CT246 or CT247 or CT557 or MetaCyc_GJU4_259_MONOMER or MetaCyc_GJU4_260_MONOMER or MetaCyc_GJU4_261_MONOMER

5. Acetyl-CoA:carbon-dioxide ligase (ADP-forming) (MNXR48676_i), EC 6.4.1.2
   acetyl-CoA(4-) + Carboxybiotin-carboxyl-carrier protein <-> malonyl-CoA(5-) + Holo-[carboxylase]  (intracellular)
   Genes: CT123 or CT124 or CT265 or CT293

6. biotin-carboxyl-carrier-protein:carbon-dioxide ligase (ADP-forming) (MNXR48675_i), EC 6.3.4.14
   ATP + bicarbonate + Holo-[carboxylase] <-> Carboxybiotin-carboxyl-carrier protein + ADP + phosphate  (intracellular)
   Genes: CT124 or CT123 or CT265 or CT293

7. MNXR61852_i, EC 6.4.1.2
   H(+) + ADP + phosphate + malonyl-CoA <-> acetyl-CoA(4-) + ATP + bicarbonate  (intracellular)
   Genes: MetaCyc_GJU4_127_MONOMER or MetaCyc_GJU4_279_MONOMER or MetaCyc_GJU4_307_MONOMER

8. MNXR6776_i, EC 4.1.1.31
   oxaloacetate + phosphate <-> bicarbonate + phosphoenolpyruvate  (intracellular)

9. MNXR20175_i, EC 6.3.4.14
   H(+) + a carboxylated-biotinylated [BCCP dimer] + ADP + phosphate <-> ATP + bicarbonate + a biotinylated [BCCP dimer]  (intracellular)
   Genes: MetaCyc_GJU4_128_MONOMER

10. MNXR22800_i
   2 a biotinylated [BCCP monomer] <-> a biotinylated [BCCP dimer]  (intracellular)

11. MNXR63875_i, EC 6.4.1.2
   a biotinylated [BCCP dimer] + malonyl-CoA <-> a carboxylated-biotinylated [BCCP dimer] + acetyl-CoA(4-)  (intracellular)
   Genes: MetaCyc_GJU4_279_MONOMER or MetaCyc_GJU4_307_MONOMER

12. MNXR61943_i, EC 2.3.1.85
   H(+) + acetyl-CoA(4-) + NADPH + malonyl-CoA <-> CoA + CO(2) + oleate + NADP(+)  (intracellular)
   Genes: MetaCyc_GJU4_863_MONOMER

13. 2-Oxoglutarate dehydrogenase complex (MNXR595_i), EC 1.2.1.52, 1.2.4.2, 1.8.1.4, 2.3.1.61
   CoA + 2-oxoglutarate + NAD(+) <-> NADH(2-) + CO(2) + succinyl-CoA(5-)  (intracellular)
   Genes: CT054 or CT055 or CT400 or CT557

14. 2-oxoglutarate:[dihydrolipoyllysine-residue succinyltransferase]-lipoyllysine 2-oxidoreductase (decarboxylating, acceptor-succinylating) (MNXR48458_i), EC 1.2.4.2
   2 H(+) + 2-oxoglutarate + Enzyme N6-(lipoyl)lysine <-> CO(2) + [Dihydrolipoyllysine-residue succinyltransferase] S-succinyldihydrolipoyllysine  (intracellular)
   Genes: CT054 or CT055 or CT400 or CT557

15. MNXR63219_i
   H(+) + a 2(R)-hydroperoxy fatty acid <-> CO(2) + H2O + fatty aldehyde  (intracellular)

16. pyruvate carboxy-lyase (acetaldehyde-forming) (MNXR4550_i), EC 4.1.1.1, 4.1.1.7, 4.1.1.72, 4.1.1.74, 4.1.1.82
   H(+) + pyruvate <-> CO(2) + acetaldehyde  (intracellular)
   Genes: MetaCyc_GJU4_89_MONOMER

17. MNXR63891_i, EC 4.1.2.5
   2-amino-3-hydroxybutanoic acid <-> glycine + acetaldehyde  (intracellular)
   Genes: MetaCyc_GJU4_458_MONOMER

18. MNXR22261_i, EC 1.4.3.19
   H(+) + 2-iminoacetate + hydrogen peroxide <-> glycine + dioxygen  (intracellular)

19. MNXR20389_i, EC 1.4.4.2
   glycine + a [glycine-cleavage complex H protein] N6-lipoyl-L-lysine <-> a [glycine-cleavage complex H protein] N6-aminomethyldihydrolipoyl-L-lysine + CO(2)  (intracellular)

20. MNXR20390_i, EC 2.1.2.10
   a [glycine-cleavage complex H protein] N6-aminomethyldihydrolipoyl-L-lysine + (6S)-5,6,7,8-tetrahydrofolate <-> a [glycine-cleavage complex H protein] N6-dihydrolipoyl-L-lysine + NH4(+) + (6R)-5,10-methylenetetrahydrofolate  (intracellular)

21. MNXR23378_i, EC 1.8.1.4
   H(+) + NADH(2-) + a [glycine-cleavage complex H protein] N6-lipoyl-L-lysine <-> a [glycine-cleavage complex H protein] N6-dihydrolipoyl-L-lysine + NAD(+)  (intracellular)
   Genes: MetaCyc_GJU4_588_MONOMER

22. MNXR22552_i, EC 1.1.1.-
   NADH(2-) + CO(2) + D-ribulose 5-phosphate(2-) <-> 6-phosphonatooxy-D-gluconate + NAD(+)  (intracellular)

23. MNXR61625_i
   CoA + 2-oxoglutarate + NAD(+) <-> NADH(2-) + CO(2) + succinyl-CoA  (intracellular)
   Genes: MetaCyc_GJU4_57_MONOMER

24. MNXR64187_i, EC 6.2.1.5
   ADP + phosphate + succinyl-CoA <-> CoA + succinate(2-) + ATP  (intracellular)
   Genes: MetaCyc_GJU4_874_MONOMER or MetaCyc_GJU4_875_MONOMER

25. succinate:acceptor oxidoreductase (MNXR56677_i), EC 1.3.99.1
   AH2 + fumarate(2-) <-> succinate(2-) + an oxidized electron acceptor  (intracellular)
   Genes: CT591 or CT592 or CT593

26. MNXR57578_i, EC 4.1.99.19
   2 H(+) + 2-iminoacetate + 5'-deoxyadenosine + L-methionine zwitterion + 4-methylphenol + an oxidized electron acceptor <-> S-adenosyl-L-methionine + AH2 + L-tyrosine zwitterion  (intracellular)

27. MNXR62055_i, EC 1.14.-.-
   H2O + 3-demethylubiquinol-8 + an oxidized electron acceptor <-> 5-methoxy-2-methyl-3-octaprenylhydroquinone + AH2 + dioxygen  (intracellular)

28. MNXR36762_i, EC 2.1.1.201
   H(+) + 5-methoxy-2-methyl-3-octaprenylhydroquinone + S-adenosyl-L-homocysteine <-> S-adenosyl-L-methionine + 6-methoxy-2-octaprenylhydroquinone  (intracellular)
   Genes: MetaCyc_GJU4_454_MONOMER

29. MNXR36761_i, EC 1.14.13.-
   H2O + NADP(+) + 6-methoxy-2-octaprenylhydroquinone <-> H(+) + 2-methoxy-6-(all-trans-octaprenyl)phenol + dioxygen + NADPH  (intracellular)

30. MNXR22215_i
   2 Fe(2+) + 2 dioxygen <-> 2 Fe(3+) + 2 superoxide  (intracellular)

31. MNXR62621_i
   H(+) + Fe(2+) + hydrogen peroxide <-> Fe(3+) + H2O + hydroxyl  (intracellular)

32. MNXR62372_i
   H(+) + 8-oxo-dGTP <-> dGTP(3-) + hydroxyl  (intracellular)

33. MNXR62371_i
   H(+) + 8-oxo-GTP <-> GTP + hydroxyl  (intracellular)

34. MNXR24366_i
   H2O + dGTP(3-) + an oxidized flavodoxin <-> a reduced flavodoxin + GTP  (intracellular)

35. RXN-13837
   7-oxoheptanoyl-[acyl-carrier-protein]: + an oxidized flavodoxin + H2O <-> a pimelyl-[acp] + a reduced flavodoxin + H(+)  (intracellular)

36. MNXR37414_i, EC 2.3.1.47
   H(+) + a pimelyl-[acp] + L-alanine zwitterion <-> 8-amino-7-oxononanoic acid zwitterion + CO(2) + holo-[acyl-carrier protein]  (intracellular)
   Genes: MetaCyc_GJU4_826_MONOMER

37. MNXR38093_i, EC 2.3.1.191
   H(+) + UDP-2,3-bis(3-hydroxytetradecanoyl)-D-glucosamine(2-) + holo-[acyl-carrier protein] <-> UDP-3-O-[(3R)-3-hydroxytetradecanoyl]-D-glucosamine(1-) + an (3R)-3-hydroxymyristoyl-[acp]  (intracellular)
   Genes: MetaCyc_GJU4_257_MONOMER

38. MNXR23879_i, EC 4.2.1.59
   H2O + a trans tetradec-2-enoyl-[acp] <-> an (3R)-3-hydroxymyristoyl-[acp]  (intracellular)
   Genes: MetaCyc_GJU4_563_MONOMER or MetaCyc_GJU4_863_MONOMER

39. MNXR23878_i, EC 1.1.1.100
   H(+) + NADPH + a 3-oxo-myristoyl-[acp] <-> NADP(+) + an (3R)-3-hydroxymyristoyl-[acp]  (intracellular)
   Genes: MetaCyc_GJU4_251_MONOMER or MetaCyc_GJU4_863_MONOMER

40. MNXR38095_i, EC 2.3.1.129
   UDP-N-acetyl-alpha-D-glucosamine(2-) + an (3R)-3-hydroxymyristoyl-[acp] <-> UDP-3-O-[(3R)-3-hydroxytetradecanoyl]-N-acetyl-alpha-D-glucosamine + holo-[acyl-carrier protein]  (intracellular)
   Genes: MetaCyc_GJU4_562_MONOMER

41. MNXR37413_i, EC 2.3.1.41
   a 3-oxo-pimelyl-[acp] methyl ester + CO(2) + holo-[acyl-carrier protein] <-> a glutaryl-[acp] methyl ester + a malonyl-[acp]  (intracellular)

42. MNXR21508_i, EC 1.3.1.10
   H(+) + an enoylglutaryl-[acp] methyl ester + NADPH <-> a glutaryl-[acp] methyl ester + NADP(+)  (intracellular)

43. RXN-14014
   (4S)-4-hydroxy-2,3,4,5-tetrahydro-(2S)-dipicolinate + NADPH + H(+) <-> (S)-2,3,4,5-tetrahydrodipicolinate(2-) + NADP(+) + H2O  (intracellular)
   Genes: MetaCyc_GJU4_385_MONOMER

44. MNXR62989_i, EC 1.1.1.100
   H(+) + NADPH + 3-oxo-docosapentaenoyl-CoA <-> NADP(+) + 3-hydroxy-docosapentaenoyl-CoA  (intracellular)
   Genes: MetaCyc_GJU4_251_MONOMER

45. MNXR61944_i, EC 2.3.1.86
   H(+) + NADH(2-) + acetyl-CoA(4-) + NADPH + malonyl-CoA <-> CoA + CO(2) + acyl-CoA + NADP(+) + NAD(+)  (intracellular)
   Genes: MetaCyc_GJU4_863_MONOMER

46. Acyl-CoA hydrolase (MNXR10704_i), EC 3.1.2.18, 3.1.2.19, 3.1.2.20
   H2O + acyl-CoA <-> H(+) + CoA + fatty acid anion  (intracellular)
   Genes: MetaCyc_GJU4_566_MONOMER

47. 2-oxo-acid carboxy-lyase (aldehyde-forming) (MNXR14641_i), EC 4.1.1.1
   H(+) + a 2-oxocarboxylate <-> CO(2) + aldehyde  (intracellular)
   Genes: MetaCyc_GJU4_89_MONOMER

48. MNXR62608_i, EC 4.1.1.32
   CO(2) + phosphoenolpyruvate + IDP <-> ITP(3-) + oxaloacetate  (intracellular)
   Genes: MetaCyc_GJU4_751_MONOMER

49. MNXR37177_i, EC 1.1.5.4
   a quinone + (S)-malate <-> a quinol + oxaloacetate  (intracellular)
   Genes: MetaCyc_GJU4_397_MONOMER

50. R09094 (MNXR55423_i)
   H(+) + formate <-> CO(2) + H2  (intracellular)

51. MNXR61463_i, EC 1.2.4.4
   H(+) + 3-methyl-2-oxobutanoate + an [apo BCAA dehydrogenase E2 protein] N6-lipoyl-L-lysine <-> an [apo BCAA dehydrogenase E2 protein] N6-S-[2-methylpropanoyl]dihydrolipoyl-L-lysine + CO(2)  (intracellular)
   Genes: MetaCyc_GJU4_360_MONOMER

52. MNXR19382_i, EC 2.3.1.168
   isobutyryl-CoA + an [apo BCAA dehydrogenase E2 protein] N6-dihydrolipoyl-L-lysine <-> an [apo BCAA dehydrogenase E2 protein] N6-S-[2-methylpropanoyl]dihydrolipoyl-L-lysine + CoA  (intracellular)
   Genes: MetaCyc_GJU4_360_MONOMER

53. MNXR24112_i, EC 1.2.4.1
   H(+) + pyruvate + a [pyruvate dehydrogenase E2 protein] N6-lipoyl-L-lysine <-> CO(2) + a [pyruvate dehydrogenase E2 protein] N6-S-acetyldihydrolipoyl-L-lysine  (intracellular)
   Genes: MetaCyc_GJU4_259_MONOMER or MetaCyc_GJU4_260_MONOMER or MetaCyc_GJU4_261_MONOMER

54. MNXR62612_i
   Thiamine diphosphate + a [pyruvate dehydrogenase E2 protein] N6-S-acetyldihydrolipoyl-L-lysine <-> a [pyruvate dehydrogenase E2 protein] N6-lipoyl-L-lysine + 2-Hydroxyethyl-ThPP  (intracellular)
   Genes: MetaCyc_GJU4_259_MONOMER or MetaCyc_GJU4_260_MONOMER or MetaCyc_GJU4_261_MONOMER

55. MNXR24110_i, EC 1.8.1.4
   H(+) + NADH(2-) + a [pyruvate dehydrogenase E2 protein] N6-lipoyl-L-lysine <-> a [pyruvate dehydrogenase E2 protein] N6-dihydrolipoyl-L-lysine + NAD(+)  (intracellular)
   Genes: MetaCyc_GJU4_259_MONOMER or MetaCyc_GJU4_260_MONOMER or MetaCyc_GJU4_261_MONOMER or MetaCyc_GJU4_588_MONOMER

56. MNXR24111_i, EC 2.3.1.12
   CoA + a [pyruvate dehydrogenase E2 protein] N6-S-acetyldihydrolipoyl-L-lysine <-> a [pyruvate dehydrogenase E2 protein] N6-dihydrolipoyl-L-lysine + acetyl-CoA(4-)  (intracellular)
   Genes: MetaCyc_GJU4_259_MONOMER or MetaCyc_GJU4_260_MONOMER or MetaCyc_GJU4_261_MONOMER

57. MNXR61851_i, EC 2.3.1.9
   CoA + acetoacetyl-CoA <-> 2 acetyl-CoA(4-)  (intracellular)

58. MNXR19386_i, EC 2.3.1.180
   CoA + CO(2) + an acetoacetyl-[acp] <-> acetyl-CoA(4-) + a malonyl-[acp]  (intracellular)
   Genes: MetaCyc_GJU4_253_MONOMER or MetaCyc_GJU4_819_MONOMER

59. MNXR62388_i, EC 2.3.1.180
   a 3-oxo-glutaryl-[acp] methyl ester + CoA + CO(2) <-> a malonyl-[acp] + malonyl-CoA methyl ester  (intracellular)

60. MNXR62017_i, EC 2.3.1.39
   H(+) + holo-[acyl-carrier protein] + malonyl-CoA <-> CoA + a malonyl-[acp]  (intracellular)
   Genes: MetaCyc_GJU4_252_MONOMER or MetaCyc_GJU4_863_MONOMER

61. MNXR47463_i, EC 2.3.1.41
   CO(2) + an acetoacetyl-[acp] + holo-[acyl-carrier protein] <-> acetyl-[acyl-carrier protein] + a malonyl-[acp]  (intracellular)
   Genes: MetaCyc_GJU4_253_MONOMER or MetaCyc_GJU4_819_MONOMER or MetaCyc_GJU4_863_MONOMER

62. MNXR37884_i, EC 2.3.1.41
   CO(2) + a 3-oxo-myristoyl-[acp] + holo-[acyl-carrier protein] <-> a dodecanoyl-[acp] + a malonyl-[acp]  (intracellular)
   Genes: MetaCyc_GJU4_863_MONOMER

63. MNXR36837_i, EC 2.3.1.41
   CO(2) + a 3-oxoacyl-[acp] + holo-[acyl-carrier protein] <-> a 2,3,4-saturated fatty acyl-[acp] + a malonyl-[acp]  (intracellular)
   Genes: MetaCyc_GJU4_253_MONOMER or MetaCyc_GJU4_819_MONOMER or MetaCyc_GJU4_863_MONOMER

64. MNXR20331_i, EC 1.3.1.10
   H(+) + a trans-2-enoyl-[acyl-carrier protein] + NADPH <-> NADP(+) + a 2,3,4-saturated fatty acyl-[acp]  (intracellular)
   Genes: MetaCyc_GJU4_863_MONOMER

65. MNXR63931_i, EC 2.3.1.51
   a 1,2-diacylglycerol-3-phosphate + holo-[acyl-carrier protein] <-> 1-acyl-sn-glycerol 3-phosphate + a 2,3,4-saturated fatty acyl-[acp]  (intracellular)

66. acyl-ACP:sn-glycerol-3-phosphate 1-O-acyltransferase (MNXR61130_i), EC 2.3.1.15
   sn-glycerol 3-phosphate(2-) + acyl-[acyl-carrier protein] <-> 1-acyl-sn-glycerol 3-phosphate + holo-[acyl-carrier protein]  (intracellular)
   Genes: MetaCyc_GJU4_858_MONOMER

67. acyl-ACP:1-acyl-sn-glycerol-3-phosphate 2-O-acyltransferase (MNXR61131_i), EC 2.3.1.51
   a 1,2-diacylglycerol-3-phosphate + holo-[acyl-carrier protein] <-> 1-acyl-sn-glycerol 3-phosphate + acyl-[acyl-carrier protein]  (intracellular)
   Genes: MetaCyc_GJU4_480_MONOMER or MetaCyc_GJU4_824_MONOMER

68. RXN-13835
   acyl-[acyl-carrier protein] + a reduced flavodoxin + dioxygen <-> a 7-hydroxy-long-chain acyl-[acp]: + an oxidized flavodoxin + H2O  (intracellular)

69. RXN-13991
   a 7,8-dihydroxy-long-chain acyl-[acp]: + dioxygen + a reduced flavodoxin <-> 7-oxoheptanoyl-[acyl-carrier-protein]: + an n-alkanal + 2 H2O + an oxidized flavodoxin  (intracellular)

70. RXN-13834
   acyl-[acyl-carrier protein] + 2 a reduced flavodoxin + 3 dioxygen <-> a pimelyl-[acp] + an n-alkanal + 2 an oxidized flavodoxin + 3 H2O + H(+)  (intracellular)

71. MNXR21513_i, EC 3.1.1.85
   H(+) + a pimelyl-[acp] + methanol <-> a pimelyl-[acp] methyl ester + H2O  (intracellular)

72. MNXR21512_i, EC 1.3.1.10
   H(+) + an enoylpimelyl-[acp] methyl ester + NADPH <-> a pimelyl-[acp] methyl ester + NADP(+)  (intracellular)

73. MNXR5632_i, EC 1.1.1.-, 1.1.1.42
   H(+) + oxalatosuccinate(3-) + NADPH <-> D-threo-isocitrate(3-) + NADP(+)  (intracellular)

74. MNXR444_i, EC 4.2.1.3
   H2O + cis-aconitate(3-) <-> D-threo-isocitrate(3-)  (intracellular)

75. MNXR3069_i, EC 1.1.1.42
   D-threo-isocitrate(3-) + NADP(+) <-> CO(2) + 2-oxoglutarate + NADPH  (intracellular)

76. MNXR19607_i, EC 1.2.4.2
   2 H(+) + a [2-oxoglutarate dehydrogenase E2 protein] N6-lipoyl-L-lysine + 2-oxoglutarate <-> a [2-oxoglutarate dehydrogenase E2 protein] N6-S-succinyldihydrolipoyl-L-lysine + CO(2)  (intracellular)
   Genes: MetaCyc_GJU4_57_MONOMER or MetaCyc_GJU4_89_MONOMER

77. MNXR63852_i, EC 2.3.1.61
   H(+) + a [2-oxoglutarate dehydrogenase E2 protein] N6-dihydrolipoyl-L-lysine + succinyl-CoA <-> CoA + a [2-oxoglutarate dehydrogenase E2 protein] N6-S-succinyldihydrolipoyl-L-lysine  (intracellular)
   Genes: MetaCyc_GJU4_57_MONOMER

78. MNXR63795_i, EC 2.3.1.41
   H(+) + a decanoyl-[acp] + malonyl-CoA <-> CoA + CO(2) + a 3-oxo-dodecanoyl-[acp]  (intracellular)
   Genes: MetaCyc_GJU4_863_MONOMER

79. MNXR23874_i, EC 1.1.1.100
   H(+) + NADPH + a 3-oxo-dodecanoyl-[acp] <-> a (R)-3-hydroxydodecanoyl-[acp] + NADP(+)  (intracellular)
   Genes: MetaCyc_GJU4_251_MONOMER or MetaCyc_GJU4_863_MONOMER

80. MNXR23875_i, EC 4.2.1.59
   H2O + a trans dodec-2-enoyl-[acp] <-> a (R)-3-hydroxydodecanoyl-[acp]  (intracellular)

81. MNXR64079_i, EC 1.1.1.100
   H(+) + a cis,cis-delta17,29-3-oxo-C48:2-[acp] + NADPH <-> a cis,cis-delta17,29-3-hydroxyC48:2-[acp] + NADP(+)  (intracellular)
   Genes: MetaCyc_GJU4_251_MONOMER

82. MNXR64035_i, EC 1.1.1.100
   H(+) + a cis-delta9-3-oxo-C28:1-[acp] + NADPH <-> a cis-delta9-3-hydroxyC28:1-[acp] + NADP(+)  (intracellular)
   Genes: MetaCyc_GJU4_251_MONOMER

83. MNXR64021_i, EC 1.1.1.100
   H(+) + a cis-delta11-3-oxo-C30:1-[acp] + NADPH <-> a cis-delta11-3-hydroxyC30:1-[acp] + NADP(+)  (intracellular)
   Genes: MetaCyc_GJU4_251_MONOMER

84. MNXR64043_i, EC 1.1.1.100
   H(+) + a cis-delta21-3-oxo-C40:1-[acp] + NADPH <-> a cis-delta21-3-hydroxyC40:1-[acp] + NADP(+)  (intracellular)
   Genes: MetaCyc_GJU4_251_MONOMER

85. MNXR64012_i, EC 1.1.1.100
   H(+) + a cis-delta19-3-oxo-C38:1-[acp] + NADPH <-> a cis-delta19-3-hydroxyC38:1-[acp] + NADP(+)  (intracellular)
   Genes: MetaCyc_GJU4_251_MONOMER

86. MNXR64031_i, EC 1.1.1.100
   H(+) + a cis,cis-delta13,25-3-oxo-C44:2-[acp] + NADPH <-> a cis,cis-delta13,25-3-hydroxyC44:2-[acp] + NADP(+)  (intracellular)
   Genes: MetaCyc_GJU4_251_MONOMER

87. MNXR23892_i, EC 1.1.1.100
   H(+) + a 3-oxo-cis-vaccenoyl-[acp] + NADPH <-> a (R)-3-hydroxy-cis-vaccenoyl-[acp] + NADP(+)  (intracellular)
   Genes: MetaCyc_GJU4_251_MONOMER

88. MNXR23893_i, EC 4.2.1.59
   a (R)-3-hydroxy-cis-vaccenoyl-[acp] <-> a cis-vaccen-2-enoyl-[acp] + H2O  (intracellular)

89. MNXR23894_i
   H(+) + a cis-vaccen-2-enoyl-[acp] + NADPH <-> a cis-vaccenoyl-[acp] + NADP(+)  (intracellular)

90. MNXR37890_i, EC 3.1.2.14
   H(+) + cis-vaccenate + holo-[acyl-carrier protein] <-> a cis-vaccenoyl-[acp] + H2O  (intracellular)

91. MNXR20965_i, EC 1.1.1.100
   H(+) + a 3-oxo-cis-Δ7-tetradecenoyl-[acp] + NADPH <-> a 3R-hydroxy cis Δ7-tetradecenoyl-[acp] + NADP(+)  (intracellular)
   Genes: MetaCyc_GJU4_251_MONOMER

92. MNXR20966_i, EC 4.2.1.59
   a 3R-hydroxy cis Δ7-tetradecenoyl-[acp] <-> a trans-Δ3-cis-Δ7-tetradecenoyl-[acp] + H2O  (intracellular)

93. MNXR20967_i, EC 1.3.1.10
   H(+) + a trans-Δ3-cis-Δ7-tetradecenoyl-[acp] + NADPH <-> a cis-Δ7-tetradecenoyl-[acp] + NADP(+)  (intracellular)

94. MNXR37316_i, EC 2.3.1.41
   a 3-oxo-cis-Δ9-hexadecenoyl-[acp] + CO(2) + holo-[acyl-carrier protein] <-> a cis-Δ7-tetradecenoyl-[acp] + a malonyl-[acp]  (intracellular)

95. MNXR37831_i
   3 H2O + isobutyryl-CoA + 2 a malonyl-[acp] <-> CoA + 4 dioxygen + 8-methylnonenoate + 2 holo-[acyl-carrier protein]  (intracellular)
   Genes: MetaCyc_GJU4_863_MONOMER

96. MNXR38007_i, EC 2.3.1.51
   1-palmitoyl-sn-glycerol 3-phosphate + a palmitoyl-[acp] <-> dipalmitoyl phosphatidate + holo-[acyl-carrier protein]  (intracellular)

97. MNXR37931_i
   a cis-Δ3-decenoyl-[acp] + a malonyl-[acp] <-> a 3-oxo-cis-Δ5-dodecenoyl-[acp] + CO(2) + holo-[acyl-carrier protein]  (intracellular)
   Genes: MetaCyc_GJU4_253_MONOMER or MetaCyc_GJU4_819_MONOMER

98. MNXR24130_i, EC 1.1.1.100
   H(+) + a 3-oxo-cis-Δ5-dodecenoyl-[acp] + NADPH <-> a 3R-hydroxy cis Δ5-dodecenoyl-[acp] + NADP(+)  (intracellular)
   Genes: MetaCyc_GJU4_251_MONOMER

99. MNXR24131_i, EC 4.2.1.59
   a trans-Δ3-cis-Δ5-dodecenoyl-[acp] + H2O <-> a 3R-hydroxy cis Δ5-dodecenoyl-[acp]  (intracellular)

100. MNXR64085_i, EC 1.1.1.100
   H(+) + a cis,cis-delta11,29-3-oxo-C48:2-[acp] + NADPH <-> a cis,cis-delta11,29-3-hydroxy C48:2-[acp] + NADP(+)  (intracellular)
   Genes: MetaCyc_GJU4_251_MONOMER

101. MNXR64074_i, EC 1.1.1.100
   H(+) + a cis,cis-delta21,39-3-oxo-C58:2-[acp] + NADPH <-> a cis,cis-delta21,39-3-hydroxyC58:2-[acp] + NADP(+)  (intracellular)
   Genes: MetaCyc_GJU4_251_MONOMER

102. MNXR64040_i, EC 1.1.1.100
   H(+) + a cis,cis-delta7,19-3-oxo-C38:2-[acp] + NADPH <-> a cis,cis-delta7,19-3-hydroxyC38:2-[acp] + NADP(+)  (intracellular)
   Genes: MetaCyc_GJU4_251_MONOMER

103. MNXR21510_i, EC 1.1.1.100
   H(+) + a 3-oxo-pimelyl-[acp] methyl ester + NADPH <-> a 3R-hydroxypimelyl-[acp] methyl ester + NADP(+)  (intracellular)
   Genes: MetaCyc_GJU4_251_MONOMER

104. MNXR21511_i, EC 4.2.1.59
   a 3R-hydroxypimelyl-[acp] methyl ester <-> an enoylpimelyl-[acp] methyl ester + H2O  (intracellular)

105. MNXR64091_i, EC 1.1.1.100
   H(+) + a cis,cis-delta19,31-3-oxo-C50:2-[acp] + NADPH <-> a cis,cis-delta19,31-3-hydroxyC50:2-[acp] + NADP(+)  (intracellular)
   Genes: MetaCyc_GJU4_251_MONOMER

106. MNXR24442_i, EC 1.1.1.100
   NADPH + a 3-oxo-behenoyl-[acp] <-> NADP(+) + a (R)-3-hydroxybehenoyl-[acp]  (intracellular)
   Genes: MetaCyc_GJU4_251_MONOMER

107. MNXR24505_i, EC 4.2.1.-
   H2O + a trans-docos-2-enoyl-[acp] <-> a (R)-3-hydroxybehenoyl-[acp]  (intracellular)

108. MNXR64024_i, EC 1.1.1.100
   H(+) + a cis,cis-delta5,23-3-oxo-C42:2-[acp] + NADPH <-> a cis,cis-delta5,23-3-hydroxyC42:2-[acp] + NADP(+)  (intracellular)
   Genes: MetaCyc_GJU4_251_MONOMER

109. MNXR64017_i, EC 1.1.1.100
   H(+) + a cis,cis-delta15,33-3-oxo-C52:2-[acp] + NADPH <-> a cis,cis-delta15,33-3-hydroxy C52:2-[acp] + NADP(+)  (intracellular)
   Genes: MetaCyc_GJU4_251_MONOMER

110. MNXR23932_i, EC 1.1.1.100
   H(+) + a 3-oxo-stearoyl-[acp] + NADPH <-> a (R)-3-hydroxystearoyl-[acp] + NADP(+)  (intracellular)
   Genes: MetaCyc_GJU4_251_MONOMER

111. MNXR23933_i, EC 4.2.1.59
   a trans-octadec-2-enoyl-[acp] + H2O <-> a (R)-3-hydroxystearoyl-[acp]  (intracellular)

112. MNXR64080_i, EC 1.1.1.100
   H(+) + a cis-delta5-3-oxo-C24:1-[acp] + NADPH <-> a cis-delta5-3-hydroxyC24:1-[acp] + NADP(+)  (intracellular)
   Genes: MetaCyc_GJU4_251_MONOMER

113. MNXR64056_i, EC 1.1.1.100
   H(+) + a cis,cis-delta7,25-3-oxo-C44:2-[acp] + NADPH <-> a cis,cis-delta7,25-3-hydroxyC44:2-[acp] + NADP(+)  (intracellular)
   Genes: MetaCyc_GJU4_251_MONOMER

114. MNXR20969_i, EC 1.1.1.100
   H(+) + a 3-oxo-cis-Δ9-hexadecenoyl-[acp] + NADPH <-> a 3R-hydroxy cis Δ9-hexadecenoyl-[acp] + NADP(+)  (intracellular)
   Genes: MetaCyc_GJU4_251_MONOMER

115. MNXR20970_i, EC 4.2.1.59
   a 3R-hydroxy cis Δ9-hexadecenoyl-[acp] <-> a trans-Δ3-cis-Δ9-hexadecenoyl-[acp] + H2O  (intracellular)

116. MNXR20971_i, EC 1.3.1.10
   H(+) + a trans-Δ3-cis-Δ9-hexadecenoyl-[acp] + NADPH <-> NADP(+) + a palmitoleoyl-[acp]  (intracellular)

117. MNXR37888_i, EC 3.1.2.14
   H2O + a palmitoleoyl-[acp] <-> H(+) + holo-[acyl-carrier protein] + palmitoleate  (intracellular)

118. MNXR37315_i, EC 2.3.1.41
   a 3-oxo-cis-Δ7-tetradecenoyl-[acp] + CO(2) + holo-[acyl-carrier protein] <-> a cis-Δ5-dodecenoyl-[acp] + a malonyl-[acp]  (intracellular)

119. MNXR24132_i, EC 1.3.1.10
   H(+) + a trans-Δ3-cis-Δ5-dodecenoyl-[acp] + NADPH <-> a cis-Δ5-dodecenoyl-[acp] + NADP(+)  (intracellular)

120. MNXR64086_i, EC 1.1.1.100
   H(+) + a cis-delta17-3-oxo-C36:1-[acp] + NADPH <-> a cis-delta17-3-hydroxyC36:1-[acp] + NADP(+)  (intracellular)
   Genes: MetaCyc_GJU4_251_MONOMER

121. MNXR62733_i, EC 1.1.1.100
   H(+) + NADPH + 3-oxo-eicosatrienoyl-CoA <-> NADP(+) + 3-hydroxy-eicosatrienoyl-CoA  (intracellular)
   Genes: MetaCyc_GJU4_251_MONOMER

122. MNXR64075_i, EC 1.1.1.100
   H(+) + a cis,cis-delta11,23-3-oxo-C42:2-[acp] + NADPH <-> a cis,cis-delta11,23-3-hydroxyC42:2-[acp] + NADP(+)  (intracellular)
   Genes: MetaCyc_GJU4_251_MONOMER

123. MNXR64058_i, EC 1.1.1.100
   H(+) + a cis,cis-delta5,17-3-oxo-C36:2-[acp] + NADPH <-> a cis,cis-delta5,17-3-hydroxyC36:2[acp] + NADP(+)  (intracellular)
   Genes: MetaCyc_GJU4_251_MONOMER